Lreu_LR11 (Lactobacillus_reuteri_MM41A_GEM): Sterol Biosynthesis
Organism: Limosilactobacillus reuteri
7 reactions and 5 genes.
The model file names no subsystems; reactions are grouped by the subsystem or pathway that their identifiers have in BiGG, VMH, KEGG or MetaCyc, so a group may be only a fragment of its pathway.

1. Hydroxymethylglutaryl CoA reductase (HMGCOAR), EC 1.1.1.34
   CoA + R Mevalonate + 2 NADP+ <=> 2 H+ + Hydroxymethylglutaryl CoA + 2 NADPH  (cytosol)
   Genes: DKZ30_06390 or DKZ30_10855

2. Mevalonate kinase  atp (MEVK1), EC 2.7.1.36
   ATP + R Mevalonate => R 5 Phosphomevalonate + ADP + H+  (cytosol)
   Genes: DKZ30_00940

3. phosphomevalonate kinase (PMEVK), EC 2.7.4.2
   R 5 Phosphomevalonate + ATP => R 5 Diphosphomevalonate + ADP  (cytosol)
   Genes: DKZ30_00930

4. Diphosphomevalonate decarboxylase (DPMVD), EC 4.1.1.33
   R 5 Diphosphomevalonate + ATP => ADP + CO2 + Isopentenyl diphosphate + Phosphate  (cytosol)
   Genes: DKZ30_00935

5. mevalonate kinase (ctp) (MEVK2), EC 2.7.1.36
   CTP + R Mevalonate => R 5 Phosphomevalonate + CDP + H+  (cytosol)
   Genes: DKZ30_00940

6. mevalonate kinase (gtp) (MEVK3), EC 2.7.1.36
   GTP + R Mevalonate => R 5 Phosphomevalonate + GDP + H+  (cytosol)
   Genes: DKZ30_00940

7. mevalonate kinase (utp) (MEVK4), EC 2.7.1.36
   R Mevalonate + UTP => R 5 Phosphomevalonate + H+ + UDP  (cytosol)
   Genes: DKZ30_00940

Genes: DKZ30_00935, DKZ30_06390, DKZ30_10855, DKZ30_00940, DKZ30_00930